One subsystem of Escherichia_coli_W3110_SEED_model (yw595/SEED), a genome-scale metabolic model of Escherichia coli str. K-12 substr. W3110: 7 reactions and 9 genes.

reaction | equation | compartment | EC | gene rule | PMID
chorismate pyruvate-lyase (4-hydroxybenzoate-forming) | Chorismate -> Pyruvate + 4-Hydroxybenzoate | cytosol | 4.1.3.40 | peg.3876 | -
Hydroxybenzoate octaprenyltransferase | 4-Hydroxybenzoate + Farnesylfarnesylgeraniol -> PPi + 3-Octaprenyl-4-hydroxybenzoate | cytosol | 2.5.1.- | peg.3877 | -
Octaprenyl-hydroxybenzoate decarboxylase | H+ + 3-Octaprenyl-4-hydroxybenzoate -> CO2 + 2-Octaprenylphenol | cytosol | 4.1.1.- | (peg.2247) or (peg.3295) | -
rxn03394 | NADPH + O2 + H+ + 2-Octaprenylphenol -> H2O + NADP + 2-Octaprenyl-6-hydroxyphenol | cytosol | 1.14.13.- | peg.3301 | -
2-octaprenyl-6-hydroxyphenol methylase | S-Adenosyl-L-methionine + 2-Octaprenyl-6-hydroxyphenol <-> S-Adenosyl-homocysteine + H+ + 2-Octaprenyl-6-methoxyphenol | cytosol | 2.1.1.64 | peg.2165 | -
2-octaprenyl-6-methoxyphenol hydroxylase | O2 + 2-Octaprenyl-6-methoxyphenol -> H2O + 2-Octaprenyl-6-methoxy-1,4-benzoquinone | cytosol | - | peg.2801 and peg.2802 | -
rxn03397 | S-Adenosyl-L-methionine + 2-Octaprenyl-6-methoxy-1,4-benzoquinone -> S-Adenosyl-homocysteine + H+ + 2-Octaprenyl-3-methyl-6-methoxy-1,4-benzoquinone | cytosol | 2.1.1.- | peg.3303 | -

Genes: peg.3876, peg.2247, peg.3295, peg.2165, peg.3301, peg.2801, peg.2802, peg.3303, peg.3877

Subsystem: Ubiquinone Biosynthesis